Cardiolipin Biosynthesis CL(10:0/13:0/16:0/17:0) (SMP0598876)

Organism: Rattus norvegicus
Category: Metabolite Pathway / Metabolic
Propagated by homology from SMP0177042

Description:
Cardiolipin (CL) is an important component of the inner mitochondrial membrane where it constitutes about 20% of the total lipid composition. It is essential for the optimal function of numerous enzymes that are involved in mitochondrial energy metabolism (Wikipedia). Cardiolipin biosynthesis occurs mainly in the mitochondria, but there also exists an alternative synthesis route for CDP-diacylglycerol that takes place in the endoplasmic reticulum. This second route may supplement this pathway. All membrane-localized enzymes are coloured dark green in the image. First, dihydroxyacetone phosphate (or glycerone phosphate) from glycolysis is used by the cytosolic enzyme glycerol-3-phosphate dehydrogenase [NAD(+)] to synthesize sn-glycerol 3-phosphate. Second, the mitochondrial outer membrane enzyme glycerol-3-phosphate acyltransferase esterifies an acyl-group to the sn-1 position of sn-glycerol 3-phosphate to form 1-acyl-sn-glycerol 3-phosphate (lysophosphatidic acid or LPA). Third, the enzyme 1-acyl-sn-glycerol-3-phosphate acyltransferase converts LPA into phosphatidic acid (PA or 1,2-diacyl-sn-glycerol 3-phosphate) by esterifying an acyl-group to the sn-2 position of the glycerol backbone. PA is then transferred to the inner mitochondrial membrane to continue cardiolipin synthesis. Fourth, magnesium-dependent phosphatidate cytidylyltransferase catalyzes the conversion of PA into CDP-diacylglycerol. Fifth, CDP-diacylglycerol--glycerol-3-phosphate 3-phosphatidyltransferase synthesizes phosphatidylglycerophosphate (PGP). Sixth, phosphatidylglycerophosphatase and protein-tyrosine phosphatase dephosphorylates PGP to form phosphatidylglycerol (PG). Last, cardiolipin synthase catalyzes the synthesis of cardiolipin by transferring a phosphatidyl group from a second CDP-diacylglycerol to PG. It requires a divalent metal cation cofactor.

References:
PMID 15057822, PMID 22673903, PMID 15489334, PMID 15632090